EMBL GEMs Vibrio genomosp F6 str FF 238: Sulfur metabolism
Organism: Vibrio genomosp F6 str FF 238
3 reactions and 4 genes.
The model file names no subsystems; reactions are grouped by the subsystem or pathway that their identifiers have in BiGG, VMH, KEGG or MetaCyc, so a group may be only a fragment of its pathway.

1. FMNH2 dependent monooxygenase
   Reduced FMN + O2 + Taurine => Aminoacetaldehyde + FMN + H+ + H2O + Sulfite  (cytosol)

2. Aminoacetaldehyde oxidation
   Aminoacetaldehyde + H2O + NAD+ => Glycine + 2 H+ + NADH  (cytosol)
   Genes: WP_017054613.1 or WP_040887120.1

3. Sulfite reductase (NADPH2), EC 1.8.1.2
   5 H+ + 3 NADPH + Sulfite => 3 H2O + Hydrogen sulfide + 3 NADP+  (cytosol)
   Genes: WP_017051404.1 and WP_017051405.1

Genes: WP_017054613.1, WP_040887120.1, WP_017051404.1, WP_017051405.1